MethanothrixSoehngeniiGP6.mdl (vicru93/Community-scale-metabolic-modelling-in-AD): Inositol phosphate metabolism
Organism: an organism or community that the file does not name
3 reactions and 3 genes.
The model file names no subsystems; reactions are grouped by the subsystem or pathway that their identifiers have in BiGG, VMH, KEGG or MetaCyc, so a group may be only a fragment of its pathway.

1. 1D-myo-Inositol 1-phosphate phosphohydrolase, EC 3.1.3.25
   H2O + Inositol 1-phosphate → Phosphate + L-Inositol  (cytosol)
   Genes: MethanothrixSoehngeniiGP6.CDS.1988

2. myo-Inositol-1-phosphate synthase
   Inositol 1-phosphate ⇌ D-glucose-6-phosphate  (cytosol)
   Genes: MethanothrixSoehngeniiGP6.CDS.26_mRNA and MethanothrixSoehngeniiGP6.CDS.26

3. 1D-myo-Inositol 4-phosphate phosphohydrolase, EC 3.1.3.25
   H2O + Inositol 4-phosphate → Phosphate + L-Inositol  (cytosol)
   Genes: MethanothrixSoehngeniiGP6.CDS.1988